Cardiolipin Biosynthesis CL(i-12:0/i-20:0/i-15:0/i-17:0) (SMP0053819, PW054727)

Organism: Homo sapiens
Category: Disease

Description
Cardiolipin (CL) is an important component of the inner mitochondrial membrane where it constitutes about 20% of the total lipid composition. It is essential for the optimal function of numerous enzymes that are involved in mitochondrial energy metabolism. (Wikipedia) Cardiolipin biosynthesis occurs mainly in the mitochondria, but there also exists an alternative synthesis route for CDP-diacylglycerol that takes place in the endoplasmic reticulum. This second route may supplement this pathway. All membrane-localized enzymes are coloured dark green in the image. First, dihydroxyacetone phosphate (or glycerone phosphate) from glycolysis is used by the cytosolic enzyme glycerol-3-phosphate dehydrogenase [NAD(+)] to synthesize sn-glycerol 3-phosphate. Second, the mitochondrial outer membrane enzyme glycerol-3-phosphate acyltransferase esterifies an acyl-group to the sn-1 position of sn-glycerol 3-phosphate to form 1-acyl-sn-glycerol 3-phosphate (lysophosphatidic acid or LPA). Third, the enzyme 1-acyl-sn-glycerol-3-phosphate acyltransferase converts LPA into phosphatidic acid (PA or 1,2-diacyl-sn-glycerol 3-phosphate) by esterifying an acyl-group to the sn-2 position of the glycerol backbone. PA is then transferred to the inner mitochondrial membrane to continue cardiolipin synthesis. Fourth, magnesium-dependent phosphatidate cytidylyltransferase catalyzes the conversion of PA into CDP-diacylglycerol. Fifth, CDP-diacylglycerol--glycerol-3-phosphate 3-phosphatidyltransferase synthesizes phosphatidylglycerophosphate (PGP). Sixth, phosphatidylglycerophosphatase and protein-tyrosine phosphatase dephosphorylates PGP to form phosphatidylglycerol (PG). Last, cardiolipin synthase catalyzes the synthesis of cardiolipin by transferring a phosphatidyl group from a second CDP-diacylglycerol to PG. It requires a divalent metal cation cofactor. Newly synthesized cardiolipins undergo remodeling, a process carried out by the enzyme tafazzin. A mutated tafazzin gene disrupts this post-synthetic remodeling and causes Barth syndrome (BTHS), an X-linked human disease (PMID: 16973164). BTHS patients seem to lack acyl specificity and consequently, many potential cardiolipin species can exist (PMID: 16226238).

Steps
1. NADH + Dihydroxyacetone phosphate + Hydrogen Ion => NAD + Glycerol 3-phosphate; enzyme: Glycerol-3-phosphate dehydrogenase [NAD(+)], cytoplasmic (GPD1)
2. Isododecanoyl-CoA + Glycerol 3-phosphate => Coenzyme A + LPA(i-12:0/0:0); enzyme: Glycerol-3-phosphate acyltransferase 1, mitochondrial (GPAM)
3. LPA(i-12:0/0:0) + Isoeicosanoyl-CoA => Coenzyme A + PA(i-12:0/i-20:0); enzyme: 1-acyl-sn-glycerol-3-phosphate acyltransferase epsilon (AGPAT5)
4. Cytidine triphosphate + PA(i-12:0/i-20:0) => CDP-DG(i-12:0/i-20:0) + Pyrophosphate; enzyme: Phosphatidate cytidylyltransferase 2 (CDS2); EC 2.7.7.41
5. CDP-DG(i-12:0/i-20:0) + Glycerol 3-phosphate => Cytidine monophosphate + PGP(i-12:0/i-20:0); enzyme: CDP-diacylglycerol--glycerol-3-phosphate 3-phosphatidyltransferase, mitochondrial (PGS1); EC 2.7.8.5
6. Water + PGP(i-12:0/i-20:0) => Phosphate + PG(i-12:0/i-20:0); enzyme: Phosphatidylglycerophosphatase and protein-tyrosine phosphatase 1 (PTPMT1)
7. CDP-DG(i-15:0/i-17:0) + PG(i-12:0/i-20:0) => Cytidine monophosphate + CL(i-12:0/i-20:0/i-15:0/i-17:0); enzyme: Cardiolipin synthase (CRLS1)

Linked pathways
Glycolysis via Dihydroxyacetone phosphate

Proteins
Phosphatidate cytidylyltransferase 2 (CDS2, O95674); Cardiolipin synthase (CRLS1, Q9UJA2); CDP-diacylglycerol--glycerol-3-phosphate 3-phosphatidyltransferase, mitochondrial (PGS1, Q32NB8); Glycerol-3-phosphate acyltransferase 1, mitochondrial (GPAM, Q9HCL2); Glycerol-3-phosphate dehydrogenase [NAD(+)], cytoplasmic (GPD1, P21695); Phosphatidylglycerophosphatase and protein-tyrosine phosphatase 1 (PTPMT1, Q8WUK0); 1-acyl-sn-glycerol-3-phosphate acyltransferase epsilon (AGPAT5, Q9NUQ2)

Metabolites
CDP-DG(i-12:0/i-20:0); CDP-DG(i-15:0/i-17:0); CL(i-12:0/i-20:0/i-15:0/i-17:0); Coenzyme A; Cytidine monophosphate; Cytidine triphosphate; Dihydroxyacetone phosphate; Glycerol 3-phosphate; Hydrogen Ion; Isododecanoyl-CoA; Isoeicosanoyl-CoA; LPA(i-12:0/0:0); NAD; NADH; PA(i-12:0/i-20:0); PG(i-12:0/i-20:0); PGP(i-12:0/i-20:0); Phosphate; Pyrophosphate; Water

References
PMID 16678169, PMID 21173190, PMID 22409430, PMID 18238778, PMID 16460752, PMID 24549054, PMID 7772607, PMID 14702039, PMID 17974005